A KEGG organism pathway
Organism: Defluviitoga tunisiensis (Prokaryotes > Bacteria > Thermotogota > Defluviitoga) (part 1 of 5)
Projected from a reference pathway through KEGG orthologs, so not all of it need apply to this organism.

Reaction sequence 1:
1) Acetyl-[acyl-carrier protein] + Malonyl-[acyl-carrier protein] <=> Acetoacetyl-[acp]. Acetyl-[acyl-carrier protein] + Malonyl-[acyl-carrier protein] <=> Acetoacetyl-[acp] + CO2 + Acyl-carrier protein (R04355, EC 2.3.1.179). Catalysed by 3-oxoacyl-[acyl-carrier-protein] synthase II: fabF (DTL3_0523).
2) Acetoacetyl-[acp] <=> (3R)-3-Hydroxybutanoyl-[acyl-carrier protein]. (3R)-3-Hydroxybutanoyl-[acyl-carrier protein] + NADP+ <=> Acetoacetyl-[acp] + NADPH + H+ (R04533, EC 1.1.1.100). Catalysed by 3-oxoacyl-[acyl-carrier protein] reductase: fabG (DTL3_0528).
3) (3R)-3-Hydroxybutanoyl-[acyl-carrier protein] <=> But-2-enoyl-[acyl-carrier protein]. (3R)-3-Hydroxybutanoyl-[acyl-carrier protein] <=> But-2-enoyl-[acyl-carrier protein] + H2O (R04428, EC 4.2.1.59). Catalysed by 3-hydroxyacyl-[acyl-carrier-protein] dehydratase: fabZ (DTL3_0525).
4) But-2-enoyl-[acyl-carrier protein] <=> Butyryl-[acp]. Butyryl-[acp] + NAD+ <=> But-2-enoyl-[acyl-carrier protein] + NADH + H+ (R04429, EC 1.3.1.9). Catalysed by enoyl-[acyl-carrier protein] reductase II: DTL3_0526.
5) Butyryl-[acp] + Malonyl-[acyl-carrier protein] <=> 3-Oxohexanoyl-[acp]. Butyryl-[acp] + Malonyl-[acyl-carrier protein] <=> 3-Oxohexanoyl-[acp] + CO2 + Acyl-carrier protein (R04952, EC 2.3.1.179). Catalysed by 3-oxoacyl-[acyl-carrier-protein] synthase II: fabF.
6) 3-Oxohexanoyl-[acp] <=> (3R)-3-Hydroxyhexanoyl-[acyl-carrier protein]. (3R)-3-Hydroxyhexanoyl-[acyl-carrier protein] + NADP+ <=> 3-Oxohexanoyl-[acp] + NADPH + H+ (R04953, EC 1.1.1.100). Catalysed by 3-oxoacyl-[acyl-carrier protein] reductase: fabG.
7) (3R)-3-Hydroxyhexanoyl-[acyl-carrier protein] <=> trans-Hex-2-enoyl-[acp]. (3R)-3-Hydroxyhexanoyl-[acyl-carrier protein] <=> trans-Hex-2-enoyl-[acp] + H2O (R04954, EC 4.2.1.59). Catalysed by 3-hydroxyacyl-[acyl-carrier-protein] dehydratase: fabZ.
8) trans-Hex-2-enoyl-[acp] <=> Hexanoyl-[acp]. Hexanoyl-[acp] + NAD+ <=> trans-Hex-2-enoyl-[acp] + NADH + H+ (R04955, EC 1.3.1.9). Catalysed by enoyl-[acyl-carrier protein] reductase II: DTL3_0526.
9) Hexanoyl-[acp] + Malonyl-[acyl-carrier protein] <=> 3-Oxooctanoyl-[acp]. Hexanoyl-[acp] + Malonyl-[acyl-carrier protein] <=> 3-Oxooctanoyl-[acp] + CO2 + Acyl-carrier protein (R04957, EC 2.3.1.179). Catalysed by 3-oxoacyl-[acyl-carrier-protein] synthase II: fabF.
10) 3-Oxooctanoyl-[acp] <=> (3R)-3-Hydroxyoctanoyl-[acyl-carrier protein]. (3R)-3-Hydroxyoctanoyl-[acyl-carrier protein] + NADP+ <=> 3-Oxooctanoyl-[acp] + NADPH + H+ (R04536, EC 1.1.1.100). Catalysed by 3-oxoacyl-[acyl-carrier protein] reductase: fabG.
11) (3R)-3-Hydroxyoctanoyl-[acyl-carrier protein] <=> trans-Oct-2-enoyl-[acp]. (3R)-3-Hydroxyoctanoyl-[acyl-carrier protein] <=> trans-Oct-2-enoyl-[acp] + H2O (R04537, EC 4.2.1.59). Catalysed by 3-hydroxyacyl-[acyl-carrier-protein] dehydratase: fabZ.
12) trans-Oct-2-enoyl-[acp] <=> Octanoyl-[acp]. Octanoyl-[acp] + NAD+ <=> trans-Oct-2-enoyl-[acp] + NADH + H+ (R04958, EC 1.3.1.9). Catalysed by enoyl-[acyl-carrier protein] reductase II: DTL3_0526.
13) Octanoyl-[acp] + Malonyl-[acyl-carrier protein] <=> 3-Oxodecanoyl-[acp]. Octanoyl-[acp] + Malonyl-[acyl-carrier protein] <=> 3-Oxodecanoyl-[acp] + CO2 + Acyl-carrier protein (R04960, EC 2.3.1.179). Catalysed by 3-oxoacyl-[acyl-carrier-protein] synthase II: fabF.
14) 3-Oxodecanoyl-[acp] <=> (3R)-3-Hydroxydecanoyl-[acyl-carrier protein]. (3R)-3-Hydroxydecanoyl-[acyl-carrier protein] + NADP+ <=> 3-Oxodecanoyl-[acp] + NADPH (R04534, EC 1.1.1.100). Catalysed by 3-oxoacyl-[acyl-carrier protein] reductase: fabG.
15) (3R)-3-Hydroxydecanoyl-[acyl-carrier protein] <=> trans-Dec-2-enoyl-[acp]. (3R)-3-Hydroxydecanoyl-[acyl-carrier protein] <=> trans-Dec-2-enoyl-[acp] + H2O (R04535, EC 4.2.1.59). Catalysed by 3-hydroxyacyl-[acyl-carrier-protein] dehydratase: fabZ.
16) trans-Dec-2-enoyl-[acp] <=> Decanoyl-[acp]. Decanoyl-[acp] + NAD+ <=> trans-Dec-2-enoyl-[acp] + NADH + H+ (R04961, EC 1.3.1.9). Catalysed by enoyl-[acyl-carrier protein] reductase II: DTL3_0526.
17) Decanoyl-[acp] + Malonyl-[acyl-carrier protein] <=> 3-Oxododecanoyl-[acp]. Decanoyl-[acp] + Malonyl-[acyl-carrier protein] <=> 3-Oxododecanoyl-[acp] + CO2 + Acyl-carrier protein (R04963, EC 2.3.1.179). Catalysed by 3-oxoacyl-[acyl-carrier-protein] synthase II: fabF.
18) 3-Oxododecanoyl-[acp] <=> (3R)-3-Hydroxydodecanoyl-[acyl-carrier protein]. (3R)-3-Hydroxydodecanoyl-[acyl-carrier protein] + NADP+ <=> 3-Oxododecanoyl-[acp] + NADPH + H+ (R04964, EC 1.1.1.100). Catalysed by 3-oxoacyl-[acyl-carrier protein] reductase: fabG.
19) (3R)-3-Hydroxydodecanoyl-[acyl-carrier protein] <=> trans-Dodec-2-enoyl-[acp]. (3R)-3-Hydroxydodecanoyl-[acyl-carrier protein] <=> trans-Dodec-2-enoyl-[acp] + H2O (R04965, EC 4.2.1.59). Catalysed by 3-hydroxyacyl-[acyl-carrier-protein] dehydratase: fabZ.
20) trans-Dodec-2-enoyl-[acp] <=> Dodecanoyl-[acyl-carrier protein]. Dodecanoyl-[acyl-carrier protein] + NAD+ <=> trans-Dodec-2-enoyl-[acp] + NADH + H+ (R04724, EC 1.3.1.9). Catalysed by enoyl-[acyl-carrier protein] reductase II: DTL3_0526.
21) Dodecanoyl-[acyl-carrier protein] + Malonyl-[acyl-carrier protein] <=> 3-Oxotetradecanoyl-[acp]. Dodecanoyl-[acyl-carrier protein] + Malonyl-[acyl-carrier protein] <=> 3-Oxotetradecanoyl-[acp] + CO2 + Acyl-carrier protein (R04726, EC 2.3.1.179). Catalysed by 3-oxoacyl-[acyl-carrier-protein] synthase II: fabF.
22) 3-Oxotetradecanoyl-[acp] <=> (3R)-3-Hydroxytetradecanoyl-[acyl-carrier protein]. (3R)-3-Hydroxytetradecanoyl-[acyl-carrier protein] + NADP+ <=> 3-Oxotetradecanoyl-[acp] + NADPH + H+ (R04566, EC 1.1.1.100). Catalysed by 3-oxoacyl-[acyl-carrier protein] reductase: fabG.
23) (3R)-3-Hydroxytetradecanoyl-[acyl-carrier protein] <=> trans-Tetradec-2-enoyl-[acp]. (3R)-3-Hydroxytetradecanoyl-[acyl-carrier protein] <=> trans-Tetradec-2-enoyl-[acp] + H2O (R04568, EC 4.2.1.59). Catalysed by 3-hydroxyacyl-[acyl-carrier-protein] dehydratase: fabZ.
24) trans-Tetradec-2-enoyl-[acp] <=> Tetradecanoyl-[acp]. Tetradecanoyl-[acp] + NAD+ <=> trans-Tetradec-2-enoyl-[acp] + NADH + H+ (R04966, EC 1.3.1.9). Catalysed by enoyl-[acyl-carrier protein] reductase II: DTL3_0526.
25) Tetradecanoyl-[acp] + Malonyl-[acyl-carrier protein] <=> 3-Oxohexadecanoyl-[acp]. Tetradecanoyl-[acp] + Malonyl-[acyl-carrier protein] <=> 3-Oxohexadecanoyl-[acp] + CO2 + Acyl-carrier protein (R04968, EC 2.3.1.179). Catalysed by 3-oxoacyl-[acyl-carrier-protein] synthase II: fabF.
26) 3-Oxohexadecanoyl-[acp] <=> (3R)-3-Hydroxypalmitoyl-[acyl-carrier protein]. (3R)-3-Hydroxypalmitoyl-[acyl-carrier protein] + NADP+ <=> 3-Oxohexadecanoyl-[acp] + NADPH + H+ (R04543, EC 1.1.1.100). Catalysed by 3-oxoacyl-[acyl-carrier protein] reductase: fabG.
27) (3R)-3-Hydroxypalmitoyl-[acyl-carrier protein] <=> trans-Hexadec-2-enoyl-[acp]. (3R)-3-Hydroxypalmitoyl-[acyl-carrier protein] <=> trans-Hexadec-2-enoyl-[acp] + H2O (R04544, EC 4.2.1.59). Catalysed by 3-hydroxyacyl-[acyl-carrier-protein] dehydratase: fabZ.
28) trans-Hexadec-2-enoyl-[acp] <=> Hexadecanoyl-[acp]. Hexadecanoyl-[acp] + NAD+ <=> trans-Hexadec-2-enoyl-[acp] + NADH + H+ (R04969, EC 1.3.1.9). Catalysed by enoyl-[acyl-carrier protein] reductase II: DTL3_0526.

Reaction sequence 2:
1) beta-D-Glucose 6-phosphate <=> D-Glucono-1,5-lactone 6-phosphate. beta-D-Glucose 6-phosphate + NADP+ <=> D-Glucono-1,5-lactone 6-phosphate + NADPH + H+ (R02736, EC 1.1.1.363, 1.1.1.49). Catalysed by glucose-6-phosphate 1-dehydrogenase: zwf (DTL3_0867). Alternatively: beta-D-Glucose 6-phosphate + NAD+ <=> D-Glucono-1,5-lactone 6-phosphate + NADH + H+ (R10907, EC 1.1.1.363). Catalysed by glucose-6-phosphate 1-dehydrogenase: zwf.
2) D-Glucono-1,5-lactone 6-phosphate <=> 6-Phospho-D-gluconate. D-Glucono-1,5-lactone 6-phosphate + H2O <=> 6-Phospho-D-gluconate (R02035, EC 3.1.1.31). Catalysed by 6-phosphogluconolactonase: DTL3_0868.
3) 6-Phospho-D-gluconate <=> D-Ribulose 5-phosphate. 6-Phospho-D-gluconate + NADP+ <=> D-Ribulose 5-phosphate + CO2 + NADPH + H+ (R01528, EC 1.1.1.44). Catalysed by 6-phosphogluconate dehydrogenase: yqjI (DTL3_1164). Alternatively: 6-Phospho-D-gluconate + NAD+ <=> D-Ribulose 5-phosphate + CO2 + NADH + H+ (R10221, EC 1.1.1.343). Catalysed by 6-phosphogluconate dehydrogenase: yqjI.
4) D-Ribulose 5-phosphate <=> D-Xylulose 5-phosphate (R01529, EC 5.1.3.1). Catalysed by ribulose-phosphate 3-epimerase: DTL3_1367.
5) From the product of step 3: D-Ribulose 5-phosphate <=> D-Ribose 5-phosphate. D-Ribose 5-phosphate <=> D-Ribulose 5-phosphate (R01056, EC 5.3.1.6). Catalysed by ribose 5-phosphate isomerase B: DTL3_1868.
6) D-Ribose 5-phosphate + D-Xylulose 5-phosphate <=> Sedoheptulose 7-phosphate + D-Glyceraldehyde 3-phosphate. Sedoheptulose 7-phosphate + D-Glyceraldehyde 3-phosphate <=> D-Ribose 5-phosphate + D-Xylulose 5-phosphate (R01641, EC 2.2.1.1). Catalysed by transketolase: DTL3_1405.
7) Sedoheptulose 7-phosphate + D-Glyceraldehyde 3-phosphate <=> D-Erythrose 4-phosphate + D-Fructose 6-phosphate (R08575, EC 2.2.1.2). Catalysed by transaldolase: tal (DTL3_0553).
8) D-Erythrose 4-phosphate + D-Xylulose 5-phosphate <=> D-Fructose 6-phosphate + D-Glyceraldehyde 3-phosphate. D-Fructose 6-phosphate + D-Glyceraldehyde 3-phosphate <=> D-Erythrose 4-phosphate + D-Xylulose 5-phosphate (R01067, EC 2.2.1.1). Catalysed by transketolase: DTL3_1405.
9) D-Fructose 6-phosphate <=> alpha-D-Glucose 6-phosphate. alpha-D-Glucose 6-phosphate <=> D-Fructose 6-phosphate (R13199, EC 5.3.1.9). Catalysed by glucose-6-phosphate isomerase: pgi (DTL3_0517).
10) alpha-D-Glucose 6-phosphate <=> beta-D-Glucose 6-phosphate (R02739, EC 5.3.1.9). Catalysed by glucose-6-phosphate isomerase: pgi.

Reaction sequence 3:
1) Pyruvate <=> (S)-2-Acetolactate. (S)-2-Acetolactate + CO2 <=> 2 Pyruvate (R00226, EC 2.2.1.6). Catalysed by acetolactate synthase I/II/III large subunit: ilvB (DTL3_1468); acetolactate synthase I/III small subunit: DTL3_1469.
2) (S)-2-Acetolactate <=> 3-Hydroxy-3-methyl-2-oxobutanoic acid (R05071, EC 1.1.1.86). Catalysed by ketol-acid reductoisomerase: ilvC (DTL3_1470).
3) 3-Hydroxy-3-methyl-2-oxobutanoic acid => (R)-2,3-Dihydroxy-3-methylbutanoate. (R)-2,3-Dihydroxy-3-methylbutanoate + NADP+ <=> 3-Hydroxy-3-methyl-2-oxobutanoic acid + NADPH + H+ (R04440, EC 1.1.1.86). Catalysed by ketol-acid reductoisomerase: ilvC.
* Alternative to steps 2-3: (S)-2-Acetolactate => (R)-2,3-Dihydroxy-3-methylbutanoate. (R)-2,3-Dihydroxy-3-methylbutanoate + NADP+ <=> (S)-2-Acetolactate + NADPH + H+ (R04439, EC 1.1.1.86). Catalysed by ketol-acid reductoisomerase: ilvC.
4) (R)-2,3-Dihydroxy-3-methylbutanoate <=> 3-Methyl-2-oxobutanoic acid. (R)-2,3-Dihydroxy-3-methylbutanoate <=> 3-Methyl-2-oxobutanoic acid + H2O (R04441, EC 4.2.1.9). Catalysed by dihydroxy-acid dehydratase: ilvD (DTL3_1467).
5) 3-Methyl-2-oxobutanoic acid <=> L-Valine. L-Valine + 2-Oxoglutarate <=> 3-Methyl-2-oxobutanoic acid + L-Glutamate (R01214, EC 2.6.1.42). Catalysed by branched-chain amino acid aminotransferase: DTL3_1808.
6) New starting compound: 2-Oxobutanoate <=> (S)-2-Aceto-2-hydroxybutanoate. Pyruvate + 2-Oxobutanoate <=> (S)-2-Aceto-2-hydroxybutanoate + CO2 (R08648, EC 2.2.1.6). Catalysed by acetolactate synthase I/II/III large subunit: ilvB; acetolactate synthase I/III small subunit: DTL3_1469.
7) (S)-2-Aceto-2-hydroxybutanoate <=> (R)-3-Hydroxy-3-methyl-2-oxopentanoate (R05069, EC 1.1.1.86). Catalysed by ketol-acid reductoisomerase: ilvC.
8) (R)-3-Hydroxy-3-methyl-2-oxopentanoate => (R)-2,3-Dihydroxy-3-methylpentanoate. (R)-2,3-Dihydroxy-3-methylpentanoate + NADP+ <=> (R)-3-Hydroxy-3-methyl-2-oxopentanoate + NADPH + H+ (R05068, EC 1.1.1.86). Catalysed by ketol-acid reductoisomerase: ilvC.
9) (R)-2,3-Dihydroxy-3-methylpentanoate <=> (S)-3-Methyl-2-oxopentanoic acid. (R)-2,3-Dihydroxy-3-methylpentanoate <=> (S)-3-Methyl-2-oxopentanoic acid + H2O (R05070, EC 4.2.1.9). Catalysed by dihydroxy-acid dehydratase: ilvD.
10) (S)-3-Methyl-2-oxopentanoic acid <=> L-Isoleucine. L-Isoleucine + 2-Oxoglutarate <=> (S)-3-Methyl-2-oxopentanoic acid + L-Glutamate (R02199, EC 2.6.1.42). Catalysed by branched-chain amino acid aminotransferase: DTL3_1808.

Reaction sequence 4:
1) alpha-D-Glucose <=> alpha-D-Glucose 6-phosphate. ATP + alpha-D-Glucose <=> ADP + alpha-D-Glucose 6-phosphate (R01786, EC 2.7.1.2). Catalysed by glucokinase: DTL3_1850.
2) alpha-D-Glucose 6-phosphate <=> D-Fructose 6-phosphate. Reaction R13199 (pgi), as in step 9 of reaction sequence 2.
3) D-Fructose 6-phosphate <=> D-Fructose 1,6-bisphosphate. ATP + D-Fructose 6-phosphate <=> ADP + D-Fructose 1,6-bisphosphate (R00756, EC 2.7.1.11). Catalysed by 6-phosphofructokinase 1: pfkA (DTL3_1375); ATP-dependent phosphofructokinase / diphosphate-dependent phosphofructokinase: DTL3_1428, DTL3_1758.
4) D-Fructose 1,6-bisphosphate <=> Glycerone phosphate + D-Glyceraldehyde 3-phosphate (R01068, EC 4.1.2.13). Catalysed by fructose-bisphosphate aldolase, class II: fba (DTL3_0485); fructose-bisphosphate aldolase, class I: DTL3_0428.
5) Glycerone phosphate <=> D-Glyceraldehyde 3-phosphate. D-Glyceraldehyde 3-phosphate <=> Glycerone phosphate (R01015, EC 5.3.1.1). Catalysed by triosephosphate isomerase (TIM): pgk_tpi (DTL3_1281).
6) D-Glyceraldehyde 3-phosphate <=> 3-Phospho-D-glyceroyl phosphate. D-Glyceraldehyde 3-phosphate + Orthophosphate + NAD+ <=> 3-Phospho-D-glyceroyl phosphate + NADH + H+ (R01061, EC 1.2.1.12). Catalysed by glyceraldehyde 3-phosphate dehydrogenase (phosphorylating): gap (DTL3_1279).
7) 3-Phospho-D-glyceroyl phosphate <=> 3-Phospho-D-glycerate. ATP + 3-Phospho-D-glycerate <=> ADP + 3-Phospho-D-glyceroyl phosphate (R01512, EC 2.7.2.3). Catalysed by phosphoglycerate kinase: pgk (DTL3_1280).
8) 3-Phospho-D-glycerate <=> 2-Phospho-D-glycerate. 2-Phospho-D-glycerate <=> 3-Phospho-D-glycerate (R01518, EC 5.4.2.12). Catalysed by 2,3-bisphosphoglycerate-independent phosphoglycerate mutase: apgM (DTL3_1207).
9) 2-Phospho-D-glycerate <=> Phosphoenolpyruvate. 2-Phospho-D-glycerate <=> Phosphoenolpyruvate + H2O (R00658, EC 4.2.1.11). Catalysed by enolase 1/2/3: eno (DTL3_1441).
10) Phosphoenolpyruvate <=> Pyruvate. ATP + Pyruvate <=> ADP + Phosphoenolpyruvate (R00200, EC 2.7.1.40). Catalysed by pyruvate kinase: pyk (DTL3_1376).

Reaction sequence 5:
1) D-Fructose 6-phosphate <=> D-Glucosamine 6-phosphate. L-Glutamine + D-Fructose 6-phosphate <=> L-Glutamate + D-Glucosamine 6-phosphate (R00768, EC 2.6.1.16). Catalysed by glutamine---fructose-6-phosphate transaminase (isomerizing): DTL3_1520.
2) D-Glucosamine 6-phosphate <=> alpha-D-Glucosamine 1-phosphate. alpha-D-Glucosamine 1-phosphate <=> D-Glucosamine 6-phosphate (R02060, EC 5.4.2.10). Catalysed by phosphoglucosamine mutase: glmM (DTL3_0902).
3) alpha-D-Glucosamine 1-phosphate <=> N-Acetyl-alpha-D-glucosamine 1-phosphate. Acetyl-CoA + alpha-D-Glucosamine 1-phosphate <=> CoA + N-Acetyl-alpha-D-glucosamine 1-phosphate (R05332, EC 2.3.1.157). Catalysed by bifunctional UDP-N-acetylglucosamine pyrophosphorylase / glucosamine-1-phosphate N-acetyltransferase: glmU (DTL3_1708).
4) N-Acetyl-alpha-D-glucosamine 1-phosphate <=> UDP-N-acetyl-alpha-D-glucosamine. UTP + N-Acetyl-alpha-D-glucosamine 1-phosphate <=> Diphosphate + UDP-N-acetyl-alpha-D-glucosamine (R00416, EC 2.7.7.23). Catalysed by bifunctional UDP-N-acetylglucosamine pyrophosphorylase / glucosamine-1-phosphate N-acetyltransferase: glmU.
5) UDP-N-acetyl-alpha-D-glucosamine <=> UDP-N-acetyl-3-(1-carboxyvinyl)-D-glucosamine. Phosphoenolpyruvate + UDP-N-acetyl-alpha-D-glucosamine <=> UDP-N-acetyl-3-(1-carboxyvinyl)-D-glucosamine + Orthophosphate (R00660, EC 2.5.1.7). Catalysed by UDP-N-acetylglucosamine 1-carboxyvinyltransferase: murA (DTL3_0943).
6) UDP-N-acetyl-3-(1-carboxyvinyl)-D-glucosamine <=> UDP-N-acetylmuramate. UDP-N-acetylmuramate + NAD+ <=> UDP-N-acetyl-3-(1-carboxyvinyl)-D-glucosamine + NADH + H+ (R03191, EC 1.3.1.98). Catalysed by UDP-N-acetylmuramate dehydrogenase: murB (DTL3_1877). Alternatively: UDP-N-acetylmuramate + NADP+ <=> UDP-N-acetyl-3-(1-carboxyvinyl)-D-glucosamine + NADPH + H+ (R03192, EC 1.3.1.98). Catalysed by UDP-N-acetylmuramate dehydrogenase: murB.

Reaction sequence 6:
1) Chorismate <=> Anthranilate. Chorismate + Ammonia <=> Anthranilate + Pyruvate + H2O (R00985, EC 4.1.3.27). Catalysed by anthranilate synthase component I: DTL3_1066; anthranilate synthase component II: DTL3_1065. Alternatively: Chorismate + L-Glutamine <=> Anthranilate + Pyruvate + L-Glutamate (R00986, EC 4.1.3.27). Catalysed by anthranilate synthase component I: DTL3_1066; anthranilate synthase component II: DTL3_1065.
2) Anthranilate <=> N-(5-Phospho-D-ribosyl)anthranilate. N-(5-Phospho-D-ribosyl)anthranilate + Diphosphate <=> Anthranilate + 5-Phospho-alpha-D-ribose 1-diphosphate (R01073, EC 2.4.2.18). Catalysed by anthranilate phosphoribosyltransferase: trpD (DTL3_1064).
3) N-(5-Phospho-D-ribosyl)anthranilate <=> 1-(2-Carboxyphenylamino)-1-deoxy-D-ribulose 5-phosphate (R03509, EC 5.3.1.24). Catalysed by phosphoribosylanthranilate isomerase: trpF (DTL3_1062).
4) 1-(2-Carboxyphenylamino)-1-deoxy-D-ribulose 5-phosphate <=> Indoleglycerol phosphate. 1-(2-Carboxyphenylamino)-1-deoxy-D-ribulose 5-phosphate <=> Indoleglycerol phosphate + CO2 + H2O (R03508, EC 4.1.1.48). Catalysed by indole-3-glycerol phosphate synthase: trpC (DTL3_1063).
5) Indoleglycerol phosphate <=> L-Tryptophan. L-Serine + Indoleglycerol phosphate <=> L-Tryptophan + D-Glyceraldehyde 3-phosphate + H2O (R02722, EC 4.2.1.20). Catalysed by tryptophan synthase alpha chain: trpA (DTL3_1060); tryptophan synthase beta chain: trpB (DTL3_1061).

Reaction sequence 7:
1) L-Aspartate <=> 4-Phospho-L-aspartate. ATP + L-Aspartate <=> ADP + 4-Phospho-L-aspartate (R00480, EC 2.7.2.4). Catalysed by aspartate kinase: lysC (DTL3_1854).
2) 4-Phospho-L-aspartate <=> L-Aspartate 4-semialdehyde. L-Aspartate 4-semialdehyde + Orthophosphate + NADP+ <=> 4-Phospho-L-aspartate + NADPH + H+ (R02291, EC 1.2.1.11). Catalysed by aspartate-semialdehyde dehydrogenase: asd (DTL3_1859).
3) L-Aspartate 4-semialdehyde <=> L-Homoserine. L-Homoserine + NAD+ <=> L-Aspartate 4-semialdehyde + NADH + H+ (R01773, EC 1.1.1.3). Catalysed by homoserine dehydrogenase: DTL3_0559. Alternatively: L-Homoserine + NADP+ <=> L-Aspartate 4-semialdehyde + NADPH + H+ (R01775, EC 1.1.1.3). Catalysed by homoserine dehydrogenase: DTL3_0559.
4) L-Homoserine <=> O-Phospho-L-homoserine. ATP + L-Homoserine <=> ADP + O-Phospho-L-homoserine (R01771, EC 2.7.1.39). Catalysed by homoserine kinase: thrB (DTL3_1753).
5) O-Phospho-L-homoserine <=> L-Threonine. O-Phospho-L-homoserine + H2O <=> L-Threonine + Orthophosphate (R01466, EC 4.2.3.1). Catalysed by threonine synthase: thrC (DTL3_0560).

Reaction sequence 8:
1) L-Glutamate <=> N-Acetyl-L-glutamate. Acetyl-CoA + L-Glutamate <=> CoA + N-Acetyl-L-glutamate (R00259, EC 2.3.1.1). Catalysed by glutamate N-acetyltransferase / amino-acid N-acetyltransferase: argJ (DTL3_1465).
2) N-Acetyl-L-glutamate <=> N-Acetyl-L-glutamate 5-phosphate. ATP + N-Acetyl-L-glutamate <=> ADP + N-Acetyl-L-glutamate 5-phosphate (R02649, EC 2.7.2.8). Catalysed by acetylglutamate kinase: argB (DTL3_1464).
3) N-Acetyl-L-glutamate 5-phosphate <=> N-Acetyl-L-glutamate 5-semialdehyde. N-Acetyl-L-glutamate 5-semialdehyde + Orthophosphate + NADP+ <=> N-Acetyl-L-glutamate 5-phosphate + NADPH + H+ (R03443, EC 1.2.1.38). Catalysed by N-acetyl-gamma-glutamyl-phosphate reductase: argC (DTL3_1460).
4) N-Acetyl-L-glutamate 5-semialdehyde <=> N-Acetylornithine. N-Acetylornithine + 2-Oxoglutarate <=> N-Acetyl-L-glutamate 5-semialdehyde + L-Glutamate (R02283, EC 2.6.1.11). Catalysed by acetylornithine/N-succinyldiaminopimelate aminotransferase: argD1 (DTL3_1463), argD3 (DTL3_1853).
5) N-Acetylornithine <=> L-Ornithine. N-Acetylornithine + L-Glutamate <=> L-Ornithine + N-Acetyl-L-glutamate (R02282, EC 2.3.1.35). Catalysed by glutamate N-acetyltransferase / amino-acid N-acetyltransferase: argJ.

Reaction sequence 9:
1) IMP <=> Xanthosine 5'-phosphate. IMP + NAD+ + H2O <=> Xanthosine 5'-phosphate + NADH + H+ (R01130, EC 1.1.1.205). Catalysed by IMP dehydrogenase: guaB (DTL3_1296).
2) Xanthosine 5'-phosphate <=> GMP. ATP + Xanthosine 5'-phosphate + Ammonia <=> AMP + Diphosphate + GMP (R01230, EC 6.3.5.2). Catalysed by GMP synthase (glutamine-hydrolysing): guaA (DTL3_0934). Alternatively: ATP + Xanthosine 5'-phosphate + L-Glutamine + H2O <=> AMP + Diphosphate + GMP + L-Glutamate (R01231, EC 6.3.5.2). Catalysed by GMP synthase (glutamine-hydrolysing): guaA.
3) GMP <=> GDP. ATP + GMP <=> ADP + GDP (R00332, EC 2.7.4.8). Catalysed by guanylate kinase: gmk (DTL3_0092).
4) GDP <=> GTP. ATP + GDP <=> ADP + GTP (R00330, EC 2.7.4.6). Catalysed by nucleoside-diphosphate kinase: DTL3_0296.

Reaction sequence 10:
1) UMP <=> UDP. ATP + UMP <=> ADP + UDP (R00158, EC 2.7.4.22). Catalysed by uridylate kinase: pyrH (DTL3_1442).
2) UDP <=> UTP. ATP + UDP <=> ADP + UTP (R00156, EC 2.7.4.6). Catalysed by nucleoside-diphosphate kinase: DTL3_0296.
3) UTP <=> CTP. ATP + UTP + Ammonia <=> ADP + Orthophosphate + CTP (R00571, EC 6.3.4.2). Catalysed by CTP synthase: pyrG (DTL3_0288). Alternatively: ATP + UTP + L-Glutamine + H2O <=> ADP + Orthophosphate + CTP + L-Glutamate (R00573, EC 6.3.4.2). Catalysed by CTP synthase: pyrG.
4) CTP <=> CDP. ATP + CDP <=> ADP + CTP (R00570, EC 2.7.4.6). Catalysed by nucleoside-diphosphate kinase: DTL3_0296.

Reaction sequence 11:
1) Pantothenate <=> D-4'-Phosphopantothenate. ATP + Pantothenate <=> ADP + D-4'-Phosphopantothenate (R03018, EC 2.7.1.33). Catalysed by type III pantothenate kinase: coaX (DTL3_1423).
2) D-4'-Phosphopantothenate <=> (R)-4'-Phosphopantothenoyl-L-cysteine. CTP + D-4'-Phosphopantothenate + L-Cysteine <=> CMP + Diphosphate + (R)-4'-Phosphopantothenoyl-L-cysteine (R04231, EC 6.3.2.5). Catalysed by phosphopantothenoylcysteine decarboxylase / phosphopantothenate---cysteine ligase: coaBC (DTL3_0638).
3) (R)-4'-Phosphopantothenoyl-L-cysteine <=> Pantetheine 4'-phosphate. (R)-4'-Phosphopantothenoyl-L-cysteine <=> Pantetheine 4'-phosphate + CO2 (R03269, EC 4.1.1.36). Catalysed by phosphopantothenoylcysteine decarboxylase / phosphopantothenate---cysteine ligase: coaBC.
4) Pantetheine 4'-phosphate <=> Dephospho-CoA. ATP + Pantetheine 4'-phosphate <=> Diphosphate + Dephospho-CoA (R03035, EC 2.7.7.3). Catalysed by pantetheine-phosphate adenylyltransferase: coaD (DTL3_1444).
5) Dephospho-CoA <=> CoA. ATP + Dephospho-CoA <=> ADP + CoA (R00130, EC 2.7.1.24). Catalysed by dephospho-CoA kinase: DTL3_0516.

Reaction sequence 12:
1) IMP <=> N6-(1,2-Dicarboxyethyl)-AMP. GTP + IMP + L-Aspartate <=> GDP + Orthophosphate + N6-(1,2-Dicarboxyethyl)-AMP (R01135, EC 6.3.4.4). Catalysed by adenylosuccinate synthase: purA (DTL3_1640).
2) N6-(1,2-Dicarboxyethyl)-AMP <=> AMP. N6-(1,2-Dicarboxyethyl)-AMP <=> Fumarate + AMP (R01083, EC 4.3.2.2). Catalysed by adenylosuccinate lyase: purB (DTL3_0252).
3) AMP <=> ADP. ATP + AMP <=> 2 ADP (R00127, EC 2.7.4.3). Catalysed by adenylate kinase: adk (DTL3_0178).
4) ADP <=> ATP. ATP + NDP <=> ADP + Nucleoside triphosphate (R00331, EC 2.7.4.6). Catalysed by nucleoside-diphosphate kinase: DTL3_0296.

Reaction sequence 13:
1) Tetrahydrofolate <=> 5,10-Methylenetetrahydrofolate. 5,10-Methylenetetrahydrofolate + Glycine + H2O <=> Tetrahydrofolate + L-Serine (R00945, EC 2.1.2.1). Catalysed by glycine hydroxymethyltransferase: glyA (DTL3_1580).
2) 5,10-Methylenetetrahydrofolate <=> 5,10-Methenyltetrahydrofolate. 5,10-Methylenetetrahydrofolate + NADP+ <=> 5,10-Methenyltetrahydrofolate + NADPH (R01220, EC 1.5.1.5). Catalysed by methylenetetrahydrofolate dehydrogenase (NADP+) / methenyltetrahydrofolate cyclohydrolase: folD (DTL3_1433).
3) 5,10-Methenyltetrahydrofolate <=> 10-Formyltetrahydrofolate. 5,10-Methenyltetrahydrofolate + H2O <=> 10-Formyltetrahydrofolate + H+ (R01655, EC 3.5.4.9). Catalysed by methylenetetrahydrofolate dehydrogenase (NADP+) / methenyltetrahydrofolate cyclohydrolase: folD; methenyltetrahydrofolate cyclohydrolase: DTL3_0530.
4) 10-Formyltetrahydrofolate <=> Tetrahydrofolate. Tetrahydrofolate + Formate + ATP <=> ADP + Orthophosphate + 10-Formyltetrahydrofolate (R00943, EC 6.3.4.3). Catalysed by formate--tetrahydrofolate ligase: fhs (DTL3_1432).

Reaction sequence 14 (genes listed for only part of it):
1) L-Histidine <=> Urocanate. L-Histidine <=> Urocanate + Ammonia (R01168, EC 4.3.1.3). Catalysed by histidine ammonia-lyase: hutH (DTL3_1343).
2) Urocanate <=> 4-Imidazolone-5-propanoate. 4-Imidazolone-5-propanoate <=> Urocanate + H2O (R02914, EC 4.2.1.49). Catalysed by urocanate hydratase: DTL3_1344.
3) 4-Imidazolone-5-propanoate <=> N-Formimino-L-glutamate. 4-Imidazolone-5-propanoate + H2O <=> N-Formimino-L-glutamate (R02288, EC 3.5.2.7). Catalysed by imidazolonepropionase: hutI (DTL3_1346).
4) N-Formimino-L-glutamate <=> N-Formyl-L-glutamate. Reaction R02286. No gene is listed for this step.
5) N-Formyl-L-glutamate <=> L-Glutamate. Reaction R00525. No gene is listed for this step.
* Alternative to steps 4-5: N-Formimino-L-glutamate <=> L-Glutamate. 5-Formiminotetrahydrofolate + L-Glutamate <=> Tetrahydrofolate + N-Formimino-L-glutamate (R02287, EC 2.1.2.5). Catalysed by glutamate formiminotransferase / 5-formyltetrahydrofolate cyclo-ligase: ftcd (DTL3_1345), DTL3_1638.

Reaction sequence 15:
1) Glycine + Lipoylprotein <=> [Protein]-S8-aminomethyldihydrolipoyllysine + CO2 (R03425, EC 1.4.4.2). Catalysed by glycine cleavage system P protein (glycine dehydrogenase) subunit 1: gcvPA (DTL3_1372); glycine cleavage system P protein (glycine dehydrogenase) subunit 2: gcvPB (DTL3_1373).
2) [Protein]-S8-aminomethyldihydrolipoyllysine + Tetrahydrofolate <=> Dihydrolipoylprotein + 5,10-Methylenetetrahydrofolate + Ammonia (R04125, EC 2.1.2.10). Catalysed by glycine cleavage system T protein (aminomethyltransferase): gcvT (DTL3_1371).
3) Dihydrolipoylprotein <=> Lipoylprotein. Dihydrolipoylprotein + NAD+ <=> Lipoylprotein + NADH + H+ (R03815, EC 1.8.1.4). Catalysed by dihydrolipoyl dehydrogenase: DTL3_0584.
4) From the substrate of step 2: Glycine + Tetrahydrofolate <=> Ammonia + 5,10-Methylenetetrahydrofolate. Glycine + Tetrahydrofolate + NAD+ <=> 5,10-Methylenetetrahydrofolate + Ammonia + CO2 + NADH + H+ (R01221, EC 1.4.1.27). Catalysed by glycine cleavage system P protein (glycine dehydrogenase) subunit 1: gcvPA; glycine cleavage system P protein (glycine dehydrogenase) subunit 2: gcvPB; dihydrolipoyl dehydrogenase: DTL3_0584; glycine cleavage system T protein (aminomethyltransferase): gcvT; glycine cleavage system H protein: DTL3_0403.

Reaction sequence 16:
1) D-Galactose <=> alpha-D-Galactose (R10619, EC 5.1.3.3). Catalysed by aldose 1-epimerase: GALM (DTL3_0509).
2) alpha-D-Galactose <=> alpha-D-Galactose 1-phosphate. ATP + alpha-D-Galactose <=> ADP + alpha-D-Galactose 1-phosphate (R01092, EC 2.7.1.6). Catalysed by galactokinase: galK (DTL3_1073).
3) alpha-D-Galactose 1-phosphate + UDP-glucose <=> UDP-alpha-D-galactose + D-Glucose 1-phosphate. UDP-glucose + alpha-D-Galactose 1-phosphate <=> D-Glucose 1-phosphate + UDP-alpha-D-galactose (R00955, EC 2.7.7.12). Catalysed by UDPglucose--hexose-1-phosphate uridylyltransferase: DTL3_0693, galT (DTL3_1074).
4) UDP-alpha-D-galactose <=> UDP-glucose. UDP-glucose <=> UDP-alpha-D-galactose (R00291, EC 5.1.3.2). Catalysed by UDP-glucose 4-epimerase: DTL3_0236, galE (DTL3_0519), DTL3_1014.

Reaction sequence 17:
1) 3-Methyl-2-oxobutanoic acid + Acetyl-CoA <=> alpha-Isopropylmalate. alpha-Isopropylmalate + CoA <=> Acetyl-CoA + 3-Methyl-2-oxobutanoic acid + H2O (R01213, EC 2.3.3.13). Catalysed by 2-isopropylmalate synthase: leuA (DTL3_1471), DTL3_1475.
2) alpha-Isopropylmalate => (2R,3S)-3-Isopropylmalate. alpha-Isopropylmalate <=> 2-Isopropylmaleate + H2O (R03968, EC 4.2.1.33). Catalysed by 3-isopropylmalate/(R)-2-methylmalate dehydratase large subunit: leuC1 (DTL3_1458), leuC (DTL3_1472); 3-isopropylmalate/(R)-2-methylmalate dehydratase small subunit: DTL3_1457, leuD (DTL3_1473). Then: (2R,3S)-3-Isopropylmalate <=> 2-Isopropylmaleate + H2O (R04001, EC 4.2.1.33). Catalysed by 3-isopropylmalate/(R)-2-methylmalate dehydratase large subunit: leuC1, leuC; 3-isopropylmalate/(R)-2-methylmalate dehydratase small subunit: DTL3_1457, leuD.

This pathway is Metabolic pathways - Defluviitoga tunisiensis.
KEGG pathway dtn01100
Class: Pathway map
